Primary bile acid biosynthesis in an organism or community that the file does not name
Subsystem of SR_RA_Cellulose (itsamit/BovineGut), a genome-scale metabolic model of an organism or community that the file does not name. It holds 14 reactions and 15 genes.
The model file names no subsystems; reactions are grouped by the subsystem or pathway that their identifiers have in BiGG, VMH, KEGG or MetaCyc, so a group may be only a fragment of its pathway.

1. chenodeoxycholoyltaurine amidohydrolase (rxn02796_c0sr), EC 3.5.1.24, 3.5.1.74
   Taurochenodeoxycholate + H2O ⇌ Taurine + Chenodiol  (c0sr)
   Genes: fig|6666666.1104745.peg.2892 or fig|6666666.1104745.peg.1292 or fig|6666666.1104745.peg.2749 or fig|6666666.1104745.peg.1230 or fig|6666666.1104745.peg.1304 or fig|6666666.1104745.peg.37 or fig|6666666.1104745.peg.1610 or fig|6666666.1104745.peg.1528 or fig|6666666.1104745.peg.2882 or fig|6666666.1104745.peg.2305 or fig|6666666.1104745.peg.2614

2. Taurocholate amidohydrolase (rxn02015_c0sr), EC 3.5.1.24
   Taurocholate + H2O ⇌ Taurine + Cholate  (c0sr)
   Genes: fig|6666666.1104745.peg.1292 or fig|6666666.1104745.peg.2892 or fig|6666666.1104745.peg.1230 or fig|6666666.1104745.peg.2749 or fig|6666666.1104745.peg.1304 or fig|6666666.1104745.peg.37 or fig|6666666.1104745.peg.1610 or fig|6666666.1104745.peg.2882 or fig|6666666.1104745.peg.2305 or fig|6666666.1104745.peg.1528 or fig|6666666.1104745.peg.2614

3. Glycocholate amidohydrolase (rxn04068_c0sr), EC 3.5.1.24
   Glycocholate + H2O ⇌ Cholate + Glycine  (c0sr)
   Genes: fig|6666666.1104745.peg.37 or fig|6666666.1104745.peg.1610 or fig|6666666.1104745.peg.2882 or fig|6666666.1104745.peg.2305 or fig|6666666.1104745.peg.1528 or fig|6666666.1104745.peg.2614 or fig|6666666.1104745.peg.2892 or fig|6666666.1104745.peg.1292 or fig|6666666.1104745.peg.1230 or fig|6666666.1104745.peg.2749 or fig|6666666.1104745.peg.1304

4. Glycochenodeoxycholate amidohydrolase (rxn02795_c0sr), EC 3.5.1.24
   Glycochenodeoxycholate + H2O ⇌ Glycine + Chenodiol  (c0sr)
   Genes: fig|6666666.1104745.peg.1292 or fig|6666666.1104745.peg.2892 or fig|6666666.1104745.peg.2749 or fig|6666666.1104745.peg.1230 or fig|6666666.1104745.peg.1304 or fig|6666666.1104745.peg.37 or fig|6666666.1104745.peg.1610 or fig|6666666.1104745.peg.1528 or fig|6666666.1104745.peg.2882 or fig|6666666.1104745.peg.2305 or fig|6666666.1104745.peg.2614

5. 3alpha 7alpha 12alpha trihydroxy 5beta cholanoyl CoA propanoyl CoA C acyltransferase (rxn02639_c0sr), EC 2.3.1.176
   Choloyl-CoA + Propionyl-CoA ⇌ 3alpha,7alpha,12alpha-Trihydroxy-5beta-24-oxocholestanoyl-CoA + CoA  (c0sr)
   Genes: fig|6666666.1104745.peg.2818

6. Propanoyl-CoA:acetyl-CoA C-acyltransferase (rxn14138_c0sr), EC 2.3.1.176
   Chenodeoxycholoyl-CoA + Propionyl-CoA ⇌ 3alpha,7alpha-Dihydroxy-5beta-24-oxocholestanoyl-CoA + CoA  (c0sr)
   Genes: fig|6666666.1104745.peg.2818

7. chenodeoxycholoyltaurine amidohydrolase (rxn02796_c0ra), EC 3.5.1.24, 3.5.1.74
   Taurochenodeoxycholate + H2O ⇌ Taurine + Chenodiol  (c0ra)
   Genes: fig|6666666.1104744.peg.2012

8. Taurocholate amidohydrolase (rxn02015_c0ra), EC 3.5.1.24
   Taurocholate + H2O ⇌ Taurine + Cholate  (c0ra)
   Genes: fig|6666666.1104744.peg.2012

9. Glycocholate amidohydrolase (rxn04068_c0ra), EC 3.5.1.24
   Glycocholate + H2O ⇌ Cholate + Glycine  (c0ra)
   Genes: fig|6666666.1104744.peg.2012

10. Glycochenodeoxycholate amidohydrolase (rxn02795_c0ra), EC 3.5.1.24
   Glycochenodeoxycholate + H2O ⇌ Glycine + Chenodiol  (c0ra)
   Genes: fig|6666666.1104744.peg.2012

11. 3alpha 7alpha 12alpha trihydroxy 5beta cholanoyl CoA propanoyl CoA C acyltransferase (rxn02639_c0ra), EC 2.3.1.176
   Choloyl-CoA + Propionyl-CoA ⇌ 3alpha,7alpha,12alpha-Trihydroxy-5beta-24-oxocholestanoyl-CoA + CoA  (c0ra)
   Genes: fig|6666666.1104744.peg.78

12. 3alpha 7alpha 12alpha 24 tetrahydroxy 5beta cholestanoyl CoA NAD plus oxidoreductase (rxn03289_c0ra), EC 1.1.1.35
   3alpha,7alpha,12alpha,24-Tetrahydroxy-5beta-cholestanoyl-CoA + NAD ⇌ NADH + H+ + 3alpha,7alpha,12alpha-Trihydroxy-5beta-24-oxocholestanoyl-CoA  (c0ra)
   Genes: fig|6666666.1104744.peg.2092

13. 3alpha 7alpha 24 trihydroxy 5beta cholestanoyl CoA NAD plus oxidoreductase (rxn03287_c0ra), EC 1.1.1.35
   3alpha,7alpha,24-Trihydroxy-5beta-cholestanoyl-CoA + NAD ⇌ 3alpha,7alpha-Dihydroxy-5beta-24-oxocholestanoyl-CoA + NADH + H+  (c0ra)
   Genes: fig|6666666.1104744.peg.2092

14. Propanoyl-CoA:acetyl-CoA C-acyltransferase (rxn14138_c0ra), EC 2.3.1.176
   Chenodeoxycholoyl-CoA + Propionyl-CoA ⇌ CoA + 3alpha,7alpha-Dihydroxy-5beta-24-oxocholestanoyl-CoA  (c0ra)
   Genes: fig|6666666.1104744.peg.78

Genes: fig|6666666.1104745.peg.2892, fig|6666666.1104745.peg.1292, fig|6666666.1104745.peg.2749, fig|6666666.1104745.peg.1230, fig|6666666.1104745.peg.1304, fig|6666666.1104745.peg.37, fig|6666666.1104745.peg.1610, fig|6666666.1104745.peg.1528, fig|6666666.1104745.peg.2882, fig|6666666.1104745.peg.2305, fig|6666666.1104745.peg.2614, fig|6666666.1104745.peg.2818, fig|6666666.1104744.peg.2012, fig|6666666.1104744.peg.78, fig|6666666.1104744.peg.2092